A KEGG organism pathway
Organism: Thermomonas sp. XSG (Prokaryotes > Bacteria > other Gammaproteobacteria > Thermomonas)
The steps and any description are KEGG's general ones. This genome's genes are matched to them by orthology.
Only part of this genome's gene assignments is listed here.

## Reactions
- UDP-glucose <=> UDP-glucuronate. UDP-glucose + H2O + 2 NAD+ <=> UDP-glucuronate + 2 NADH + 2 H+ (R00286, EC 1.1.1.22). Catalysed by UDPglucose 6-dehydrogenase: ICG51_002752.
- D-Glucose 1-phosphate => UDP-glucose. UTP + D-Glucose 1-phosphate <=> Diphosphate + UDP-glucose (R00289, EC 2.7.7.9). Catalysed by UTP--glucose-1-phosphate uridylyltransferase: galU (ICG51_000134).

This pathway is Pentose and glucuronate interconversions - Thermomonas sp. XSG.
KEGG pathway thex00040
Class: Metabolism > Carbohydrate metabolism
